One subsystem of ModelinRefCondition_atocophe_c (bgoli/cbmpy-dev), a genome-scale metabolic model of an organism or community that the file does not name: 13 reactions.
The model file names no subsystems; reactions are grouped by the subsystem or pathway that their identifiers have in BiGG, VMH, KEGG or MetaCyc, so a group may be only a fragment of its pathway.

reaction | equation | compartment | EC | gene rule | PMID
Geranylgeranyl-diphosphate_geranylgeranyl-diphosphate geranylgeranyltransferase | 2 Geranylgeranyl diphosphate => Diphosphate + Prephytoene diphosphate | cytosol | 2.5.1.32, 2.5.1.99 | - | -
prephytoene diphosphate_geranylgeranyl-diphosphategeranylgeranyltransferase | Prephytoene diphosphate => Diphosphate + Phytoene | cytosol | - | - | -
Phytoene dehydrogenase | NAD+ + Phytoene => H+ + NADH + Phytofluene | cytosol | - | - | -
Phytofluene dehydrogenase(2) | NADP+ + Phytofluene => H+ + NADPH + zeta-Carotene | cytosol | - | - | -
zeta-carotene desaturase | H+ + O2 + NADPH + zeta-Carotene => 2 H2O + NADP+ + Neurosporene | cytosol | - | - | -
zeta-carotene desaturase(2) | H+ + O2 + NADPH + Neurosporene => 2 H2O + NADP+ + Lycopene | cytosol | - | - | -
Lycopene cyclase | Lycopene => gamma-Carotene | cytosol | 5.5.1.19 | - | -
gamma carotene bcyclase | gamma-Carotene => beta-Carotene | cytosol | 5.5.1.19 | - | -
beta-carotene ketolase | O2 + beta-Carotene => H2O + Echinenone | cytosol | 1.13.99, 1.14.99 | - | -
beta-carotene hydroxylase | H+ + O2 + NADPH + beta-Carotene => H2O + NADP+ + beta-Cryptoxanthin | cytosol | - | - | -
beta-carotene hydroxylase | H+ + O2 + NADPH + beta-Cryptoxanthin => H2O + NADP+ + Zeaxanthin | cytosol | - | - | -
Phytofluene dehydrogenase | NAD+ + Phytofluene => H+ + NADH + zeta-Carotene | cytosol | - | - | -
Phytoene dehydrogenase(2) | NADP+ + Phytoene => H+ + NADPH + Phytofluene | cytosol | - | - | -

Subsystem: Carotenoid biosynthesis